Path2Models BMID000000141397: Toluene degradation
Organism: Syntrophothermus lipocalidus (strain DSM 12680 / TGB-C1)
1 reaction and 2 genes.
The model assigns no subsystems; reactions are grouped by the KEGG pathway of their KEGG reaction, so a group may be only a fragment of its pathway. Arrows are two-way because the pipeline did not curate directions.

reaction | equation | compartment | EC | gene rule | PMID
MNXR16220_i: R05599 | H2O + (E)-2-benzylidenesuccinyl-CoA(5-) <-> 2-carboxymethyl-3-hydroxyphenylpropionyl-CoA | intracellular | 4.2.1.- | MetaCyc_GHUR_473_MONOMER or MetaCyc_GHUR_502_MONOMER | -

Genes: MetaCyc_GHUR_473_MONOMER, MetaCyc_GHUR_502_MONOMER